One subsystem of Path2Models BMID000000142477, a genome-scale metabolic model of Sulfolobus islandicus (strain REY15A): 30 reactions and 23 genes.
The model assigns no subsystems; reactions are grouped by the KEGG pathway of their KEGG reaction, so a group may be only a fragment of its pathway. Arrows are two-way because the pipeline did not curate directions.

reaction | equation | compartment | EC | gene rule | PMID
Bilirubin beta-diglucuronide glucuronosohydrolase | bis(beta-glucosyluronate)bilirubin + 2 H2O + 3 AH2 <=> 2 D-glucopyranuronate + 3 an oxidized electron acceptor + D-Urobilinogen | intracellular | 1.-.-.-, 3.2.1.31 | SIRE_RS11200 [SiRe_2206] | -
protoheme IX farnesyltransferase | H2O + heme b + Farnesyl diphosphate <=> diphosphate(3-) + ferroheme o | intracellular | 2.5.1.- | cyoE [SiRe_1357] | -
L-glutamate:tRNA(Glu) ligase (AMP-forming) | ATP + L-glutamate + tRNA(Glu) <=> diphosphate(3-) + AMP + L-glutamyl-tRNA(Glu) | intracellular | 6.1.1.17, 6.1.1.24 | SIRE_RS09695 [SiRe_1904] | -
L-glutamate-semialdehyde: NADP+ oxidoreductase(L-glutamyl-tRNA(Glu)-forming) | H(+) + NADPH + L-glutamyl-tRNA(Glu) <=> (S)-4-amino-5-oxopentanoic acid zwitterion + NADP(+) + tRNA(Glu) | intracellular | 1.2.1.70 | SIRE_RS09300 [SiRe_1828] | -
(S)-4-Amino-5-oxopentanoate 4,5-aminomutase | 5-aminolevulinate <=> (S)-4-amino-5-oxopentanoic acid zwitterion | intracellular | 5.4.3.8 | hemL [SiRe_1826] | -
porphobilinogen:(4-[2-carboxyethyl]-3-[carboxymethyl]pyrrol-2-yl)methyltransferase (hydrolysing) | H2O + 4 porphobilinogen(1-) <=> 4 NH4(+) + preuroporphyrinogen(8-) | intracellular | 2.5.1.61, 4.2.1.24, 4.3.1.8 | hemC [SiRe_1825] | -
Hydroxymethylbilane hydro-lyase(cyclizing) | H2O + uroporphyrinogen III(8-) <=> preuroporphyrinogen(8-) | intracellular | 4.2.1.75 | SIRE_RS09280 [SiRe_1824] | -
5-aminolevulinate hydro-lyase (adding 5-aminolevulinate and cyclizing; porphobilinogen-forming) | H(+) + 2 H2O + porphobilinogen(1-) <=> 2 5-aminolevulinate | intracellular | 4.2.1.24 | hemB [SiRe_1827] | -
S-Adenosyl-L-methionine:uroporphyrin-III C-methyltransferase | H(+) + 2 H(+) + siroheme <=> Fe(2+) + sirohydrochlorin | intracellular | 4.99.1.4 | SIRE_RS09305 [SiRe_1829] | -
S-Adenosyl-L-methionine:uroporphyrin-III C-methyltransferase | H(+) + NADH(2-) + sirohydrochlorin <=> NAD(+) + dihydrosirohydrochlorin | intracellular | 1.3.1.76, 2.1.1.107 | SIRE_RS09305 [SiRe_1829] | -
S-adenosyl-L-methionine:uroporphyrin-III C-methyltransferase | H(+) + 2 S-adenosyl-L-homocysteine + dihydrosirohydrochlorin <=> 2 S-adenosyl-L-methionine + uroporphyrinogen III(8-) | intracellular | 2.1.1.107 | cobA [SiRe_0225] or cobA [SiRe_2312] | -
S-adenosyl-L-methionine:cobalt-factor-II C20-methyltransferase | H(+) + S-adenosyl-L-homocysteine + cobalt-factor III <=> S-adenosyl-L-methionine + cobalt-sirohydrochlorin | intracellular | 2.1.1.151 | SIRE_RS00535 [SiRe_0108] | -
R05809 | S-adenosyl-L-homocysteine + cobalt-precorrin 4 <=> S-adenosyl-L-methionine + cobalt-precorrin 3 | intracellular | 2.1.1.131 | SIRE_RS00550 [SiRe_0111] | -
cobalt-precorrin-4 methyltransferase | H(+) + S-adenosyl-L-homocysteine + cobalt-precorrin 5 <=> S-adenosyl-L-methionine + cobalt-precorrin 4 | intracellular | 2.1.1.133 | cobM [SiRe_0107] | -
R07774 | CO(2) + S-adenosyl-L-homocysteine + cobalt-precorrin-7 <=> S-adenosyl-L-methionine + cobalt-dihydro-precorrin 6 | intracellular | 2.1.1.- | SIRE_RS00520 [SiRe_0105] | -
S-adenosyl-L-methionine:precorrin-7 C15-methyltransferase (C-12-decarboxylating) | H(+) + S-adenosyl-L-homocysteine + cobalt-precorrin-8X <=> S-adenosyl-L-methionine + cobalt-precorrin-7 | intracellular | 2.1.1.196 | cbiT [SiRe_0109] | -
S-adenosyl-L-methionine:precorrin-4 C20-methyltransferase | H(+) + precorrin-3A(7-) + S-adenosyl-L-homocysteine <=> S-adenosyl-L-methionine + dihydrosirohydrochlorin | intracellular | 2.1.1.130 | SIRE_RS00535 [SiRe_0108] | -
S-adenosyl-L-methionine:precorrin-3B C17-methyltransferase | 2 H(+) + precorrin-4(8-) + S-adenosyl-L-homocysteine <=> precorrin-3B(7-) + S-adenosyl-L-methionine | intracellular | 2.1.1.131 | SIRE_RS00550 [SiRe_0111] | -
S-adenosyl-L-methionine:precorrin-4 C11 methyltransferase | H(+) + precorrin-5(8-) + S-adenosyl-L-homocysteine <=> precorrin-4(8-) + S-adenosyl-L-methionine | intracellular | 2.1.1.133 | cobM [SiRe_0107] | -
S-adenosyl-L-methionine:cobalt-precorrin-5B (C1)-methyltransferase | 2 H(+) + S-adenosyl-L-homocysteine + cobalt-precorrin-6A <=> S-adenosyl-L-methionine + Cobalt-precorrin 5B | intracellular | 2.1.1.195 | cbiD [SiRe_0110] | -
cobalt-precorrin 5A acylhydrolase | H(+) + acetaldehyde + Cobalt-precorrin 5B <=> 2 H(+) + H2O + cobalt-precorrin 5 | intracellular | 3.7.1.12 | cbiG [SiRe_0106] | -
sirohydrochlorin cobalt-lyase | H(+) + cobalt-sirohydrochlorin <=> Co(2+) + sirohydrochlorin | intracellular | 4.99.1.3 | SIRE_RS08065 [SiRe_1590] | -
Precorrin 8X 11,12-methylmutase | H(+) + precorrin-8X(7-) <=> hydrogenobyrinate | intracellular | 5.4.1.2 | SIRE_RS00555 [SiRe_0112] | -
R05224 | 2 H2O + 2 ATP + 2 L-glutamine zwitterion + hydrogenobyrinate <=> 2 H(+) + 2 ADP + 2 L-glutamate + 2 phosphate + hydrogenobyrinate a,c-diamide | intracellular | 6.3.5.9 | SIRE_RS08090 [SiRe_1595] | -
cobyrinate:L-glutamine amido-ligase (ADP-forming) | 2 H(+) + 2 ADP + 2 L-glutamate + 2 phosphate + cob(II)yrinic acid a,c diamide(4-) <=> cob(II)yrinate(6-) + 2 H2O + 2 ATP + 2 L-glutamine zwitterion | intracellular | 6.3.5.11 | SIRE_RS08090 [SiRe_1595] | -
R05814 | cob(II)yrinate(6-) <=> cobalt-precorrin-8X | intracellular | 5.4.1.2 | SIRE_RS00555 [SiRe_0112] | -
R05225 | 4 H(+) + 4 ADP + adenosylcobyrate + 4 L-glutamate + 4 phosphate <=> adenosylcob(III)yrinate a,c-diamide + 4 H2O + 4 ATP + 4 L-glutamine zwitterion | intracellular | 6.3.5.10 | SIRE_RS10255 [SiRe_2011] | -
ATP:cob(I)yrinic acid-a,c-diamide Cobeta-adenosyltransferase | H(+) + ATP + Cob(I)yrinate a,c diamide <=> adenosylcob(III)yrinate a,c-diamide + triphosphate(4-) | intracellular | 2.5.1.17 | SIRE_RS08250 [SiRe_1623] | -
ATP:cobinamide Cobeta-adenosyltransferase | H(+) + cob(I)inamide + ATP <=> triphosphate(4-) + adenosylcobinamide | intracellular | 2.5.1.17 | SIRE_RS08250 [SiRe_1623] | -
R05223 | H(+) + GMP(3-) + adenosylcobalamin <=> adenosylcobinamide-GDP + alpha-ribazole | intracellular | 2.7.8.26 | cobS [SiRe_2010] | -

Subsystem: Porphyrin and chlorophyll metabolism